pcSecYeast_NG (edkerk/pcSecYeastSpecies): Reactions with no subsystem (part 119 of 121)
Organism: Saccharomyces cerevisiae S288C
21536 reactions and 874 genes.

21391. r_YLL024C_peptide_translation
   2562 H2O + 1281 ATP + 1281 GTP + 59 Ala-tRNA(Ala) + 26 Arg-tRNA(Arg) + 32 Asn-tRNA(Asn) + 48 Asp-tRNA(Asp) + 3 Cys-tRNA(Cys) + 24 Gln-tRNA(Gln) + 53 Glu-tRNA(Glu) + 49 Gly-tRNA(Gly) + 5 His-tRNA(His) + 38 Ile-tRNA(Ile) + 48 Leu-tRNA(Leu) + 52 Lys-tRNA(Lys) + 9 Met-tRNA(Met) + 28 Phe-tRNA(Phe) + 28 Pro-tRNA(Pro) + 39 Ser-tRNA(Ser) + 45 Thr-tRNA(Thr) + Trp-tRNA(Trp) + 10 Tyr-tRNA(Tyr) + 43 Val-tRNA(Val) => 2562 H+ + 2562 phosphate + 1281 ADP + 1281 GDP + 59 tRNA(Ala) + 26 tRNA(Arg) + 32 tRNA(Asn) + 48 tRNA(Asp) + 3 tRNA(Cys) + 24 tRNA(Gln) + 53 tRNA(Glu) + 49 tRNA(Gly) + 5 tRNA(His) + 38 tRNA(Ile) + 48 tRNA(Leu) + 52 tRNA(Lys) + 9 tRNA(Met) + 28 tRNA(Phe) + 28 tRNA(Pro) + 39 tRNA(Ser) + 45 tRNA(Thr) + tRNA(Trp) + 10 tRNA(Tyr) + 43 tRNA(Val) + YLL024C_peptide  (cytoplasm)

21392. r_YLL034C_peptide_translation
   3354 H2O + 1677 ATP + 1677 GTP + 51 Ala-tRNA(Ala) + 50 Arg-tRNA(Arg) + 36 Asn-tRNA(Asn) + 56 Asp-tRNA(Asp) + 9 Cys-tRNA(Cys) + 20 Gln-tRNA(Gln) + 80 Glu-tRNA(Glu) + 49 Gly-tRNA(Gly) + 4 His-tRNA(His) + 54 Ile-tRNA(Ile) + 87 Leu-tRNA(Leu) + 69 Lys-tRNA(Lys) + 23 Met-tRNA(Met) + 30 Phe-tRNA(Phe) + 41 Pro-tRNA(Pro) + 71 Ser-tRNA(Ser) + 46 Thr-tRNA(Thr) + 3 Trp-tRNA(Trp) + 9 Tyr-tRNA(Tyr) + 50 Val-tRNA(Val) => 3354 H+ + 3354 phosphate + 1677 ADP + 1677 GDP + 51 tRNA(Ala) + 50 tRNA(Arg) + 36 tRNA(Asn) + 56 tRNA(Asp) + 9 tRNA(Cys) + 20 tRNA(Gln) + 80 tRNA(Glu) + 49 tRNA(Gly) + 4 tRNA(His) + 54 tRNA(Ile) + 87 tRNA(Leu) + 69 tRNA(Lys) + 23 tRNA(Met) + 30 tRNA(Phe) + 41 tRNA(Pro) + 71 tRNA(Ser) + 46 tRNA(Thr) + 3 tRNA(Trp) + 9 tRNA(Tyr) + 50 tRNA(Val) + YLL034C_peptide  (cytoplasm)

21393. r_YLL045C_peptide_translation
   1030 H2O + 515 ATP + 515 GTP + 35 Ala-tRNA(Ala) + 11 Arg-tRNA(Arg) + 12 Asn-tRNA(Asn) + 10 Asp-tRNA(Asp) + Cys-tRNA(Cys) + 9 Gln-tRNA(Gln) + 13 Glu-tRNA(Glu) + 13 Gly-tRNA(Gly) + 3 His-tRNA(His) + 12 Ile-tRNA(Ile) + 21 Leu-tRNA(Leu) + 37 Lys-tRNA(Lys) + 4 Met-tRNA(Met) + 7 Phe-tRNA(Phe) + 15 Pro-tRNA(Pro) + 12 Ser-tRNA(Ser) + 14 Thr-tRNA(Thr) + 2 Trp-tRNA(Trp) + 8 Tyr-tRNA(Tyr) + 18 Val-tRNA(Val) => 1030 H+ + 1030 phosphate + 515 ADP + 515 GDP + 35 tRNA(Ala) + 11 tRNA(Arg) + 12 tRNA(Asn) + 10 tRNA(Asp) + tRNA(Cys) + 9 tRNA(Gln) + 13 tRNA(Glu) + 13 tRNA(Gly) + 3 tRNA(His) + 12 tRNA(Ile) + 21 tRNA(Leu) + 37 tRNA(Lys) + 4 tRNA(Met) + 7 tRNA(Phe) + 15 tRNA(Pro) + 12 tRNA(Ser) + 14 tRNA(Thr) + 2 tRNA(Trp) + 8 tRNA(Tyr) + 18 tRNA(Val) + YLL045C_peptide  (cytoplasm)

21394. r_YLR002C_peptide_translation
   2658 H2O + 1329 ATP + 1329 GTP + 40 Ala-tRNA(Ala) + 36 Arg-tRNA(Arg) + 42 Asn-tRNA(Asn) + 39 Asp-tRNA(Asp) + 8 Cys-tRNA(Cys) + 19 Gln-tRNA(Gln) + 69 Glu-tRNA(Glu) + 21 Gly-tRNA(Gly) + 9 His-tRNA(His) + 42 Ile-tRNA(Ile) + 71 Leu-tRNA(Leu) + 62 Lys-tRNA(Lys) + 16 Met-tRNA(Met) + 24 Phe-tRNA(Phe) + 25 Pro-tRNA(Pro) + 57 Ser-tRNA(Ser) + 33 Thr-tRNA(Thr) + 2 Trp-tRNA(Trp) + 16 Tyr-tRNA(Tyr) + 33 Val-tRNA(Val) => 2658 H+ + 2658 phosphate + 1329 ADP + 1329 GDP + 40 tRNA(Ala) + 36 tRNA(Arg) + 42 tRNA(Asn) + 39 tRNA(Asp) + 8 tRNA(Cys) + 19 tRNA(Gln) + 69 tRNA(Glu) + 21 tRNA(Gly) + 9 tRNA(His) + 42 tRNA(Ile) + 71 tRNA(Leu) + 62 tRNA(Lys) + 16 tRNA(Met) + 24 tRNA(Phe) + 25 tRNA(Pro) + 57 tRNA(Ser) + 33 tRNA(Thr) + 2 tRNA(Trp) + 16 tRNA(Tyr) + 33 tRNA(Val) + YLR002C_peptide  (cytoplasm)

21395. r_YLR009W_peptide_translation
   802 H2O + 401 ATP + 401 GTP + 15 Ala-tRNA(Ala) + 26 Arg-tRNA(Arg) + 9 Asn-tRNA(Asn) + 7 Asp-tRNA(Asp) + 5 Cys-tRNA(Cys) + 8 Gln-tRNA(Gln) + 29 Glu-tRNA(Glu) + 4 Gly-tRNA(Gly) + 3 His-tRNA(His) + 9 Ile-tRNA(Ile) + 13 Leu-tRNA(Leu) + 23 Lys-tRNA(Lys) + 6 Met-tRNA(Met) + 10 Phe-tRNA(Phe) + 5 Pro-tRNA(Pro) + 9 Ser-tRNA(Ser) + 6 Thr-tRNA(Thr) + Trp-tRNA(Trp) + 4 Tyr-tRNA(Tyr) + 8 Val-tRNA(Val) => 802 H+ + 802 phosphate + 401 ADP + 401 GDP + 15 tRNA(Ala) + 26 tRNA(Arg) + 9 tRNA(Asn) + 7 tRNA(Asp) + 5 tRNA(Cys) + 8 tRNA(Gln) + 29 tRNA(Glu) + 4 tRNA(Gly) + 3 tRNA(His) + 9 tRNA(Ile) + 13 tRNA(Leu) + 23 tRNA(Lys) + 6 tRNA(Met) + 10 tRNA(Phe) + 5 tRNA(Pro) + 9 tRNA(Ser) + 6 tRNA(Thr) + tRNA(Trp) + 4 tRNA(Tyr) + 8 tRNA(Val) + YLR009W_peptide  (cytoplasm)

21396. r_YLR022C_peptide_translation
   1006 H2O + 503 ATP + 503 GTP + 12 Ala-tRNA(Ala) + 9 Arg-tRNA(Arg) + 14 Asn-tRNA(Asn) + 12 Asp-tRNA(Asp) + 5 Cys-tRNA(Cys) + 14 Gln-tRNA(Gln) + 17 Glu-tRNA(Glu) + 8 Gly-tRNA(Gly) + 4 His-tRNA(His) + 21 Ile-tRNA(Ile) + 24 Leu-tRNA(Leu) + 30 Lys-tRNA(Lys) + 10 Met-tRNA(Met) + 4 Phe-tRNA(Phe) + 14 Pro-tRNA(Pro) + 14 Ser-tRNA(Ser) + 12 Thr-tRNA(Thr) + Trp-tRNA(Trp) + 4 Tyr-tRNA(Tyr) + 22 Val-tRNA(Val) => 1006 H+ + 1006 phosphate + 503 ADP + 503 GDP + 12 tRNA(Ala) + 9 tRNA(Arg) + 14 tRNA(Asn) + 12 tRNA(Asp) + 5 tRNA(Cys) + 14 tRNA(Gln) + 17 tRNA(Glu) + 8 tRNA(Gly) + 4 tRNA(His) + 21 tRNA(Ile) + 24 tRNA(Leu) + 30 tRNA(Lys) + 10 tRNA(Met) + 4 tRNA(Phe) + 14 tRNA(Pro) + 14 tRNA(Ser) + 12 tRNA(Thr) + tRNA(Trp) + 4 tRNA(Tyr) + 22 tRNA(Val) + YLR022C_peptide  (cytoplasm)

21397. r_YLR029C_peptide_translation
   822 H2O + 411 ATP + 411 GTP + 15 Ala-tRNA(Ala) + 33 Arg-tRNA(Arg) + 12 Asn-tRNA(Asn) + 6 Asp-tRNA(Asp) + Cys-tRNA(Cys) + 10 Gln-tRNA(Gln) + 8 Glu-tRNA(Glu) + 13 Gly-tRNA(Gly) + 5 His-tRNA(His) + 6 Ile-tRNA(Ile) + 13 Leu-tRNA(Leu) + 22 Lys-tRNA(Lys) + 2 Met-tRNA(Met) + 4 Phe-tRNA(Phe) + 7 Pro-tRNA(Pro) + 6 Ser-tRNA(Ser) + 10 Thr-tRNA(Thr) + 5 Trp-tRNA(Trp) + 12 Tyr-tRNA(Tyr) + 15 Val-tRNA(Val) => 822 H+ + 822 phosphate + 411 ADP + 411 GDP + 15 tRNA(Ala) + 33 tRNA(Arg) + 12 tRNA(Asn) + 6 tRNA(Asp) + tRNA(Cys) + 10 tRNA(Gln) + 8 tRNA(Glu) + 13 tRNA(Gly) + 5 tRNA(His) + 6 tRNA(Ile) + 13 tRNA(Leu) + 22 tRNA(Lys) + 2 tRNA(Met) + 4 tRNA(Phe) + 7 tRNA(Pro) + 6 tRNA(Ser) + 10 tRNA(Thr) + 5 tRNA(Trp) + 12 tRNA(Tyr) + 15 tRNA(Val) + YLR029C_peptide  (cytoplasm)

21398. r_YLR048W_peptide_translation
   1014 H2O + 507 ATP + 507 GTP + 32 Ala-tRNA(Ala) + 15 Arg-tRNA(Arg) + 12 Asn-tRNA(Asn) + 12 Asp-tRNA(Asp) + Cys-tRNA(Cys) + 8 Gln-tRNA(Gln) + 27 Glu-tRNA(Glu) + 12 Gly-tRNA(Gly) + 5 His-tRNA(His) + 15 Ile-tRNA(Ile) + 20 Leu-tRNA(Leu) + 7 Lys-tRNA(Lys) + 3 Met-tRNA(Met) + 8 Phe-tRNA(Phe) + 16 Pro-tRNA(Pro) + 10 Ser-tRNA(Ser) + 15 Thr-tRNA(Thr) + 5 Trp-tRNA(Trp) + 7 Tyr-tRNA(Tyr) + 23 Val-tRNA(Val) => 1014 H+ + 1014 phosphate + 507 ADP + 507 GDP + 32 tRNA(Ala) + 15 tRNA(Arg) + 12 tRNA(Asn) + 12 tRNA(Asp) + tRNA(Cys) + 8 tRNA(Gln) + 27 tRNA(Glu) + 12 tRNA(Gly) + 5 tRNA(His) + 15 tRNA(Ile) + 20 tRNA(Leu) + 7 tRNA(Lys) + 3 tRNA(Met) + 8 tRNA(Phe) + 16 tRNA(Pro) + 10 tRNA(Ser) + 15 tRNA(Thr) + 5 tRNA(Trp) + 7 tRNA(Tyr) + 23 tRNA(Val) + YLR048W_peptide  (cytoplasm)

21399. r_YLR059C_peptide_translation
   1082 H2O + 541 ATP + 541 GTP + 17 Ala-tRNA(Ala) + 17 Arg-tRNA(Arg) + 11 Asn-tRNA(Asn) + 14 Asp-tRNA(Asp) + 4 Cys-tRNA(Cys) + 13 Gln-tRNA(Gln) + 20 Glu-tRNA(Glu) + 10 Gly-tRNA(Gly) + 10 His-tRNA(His) + 18 Ile-tRNA(Ile) + 23 Leu-tRNA(Leu) + 15 Lys-tRNA(Lys) + 10 Met-tRNA(Met) + 7 Phe-tRNA(Phe) + 15 Pro-tRNA(Pro) + 22 Ser-tRNA(Ser) + 12 Thr-tRNA(Thr) + 4 Trp-tRNA(Trp) + 10 Tyr-tRNA(Tyr) + 18 Val-tRNA(Val) => 1082 H+ + 1082 phosphate + 541 ADP + 541 GDP + 17 tRNA(Ala) + 17 tRNA(Arg) + 11 tRNA(Asn) + 14 tRNA(Asp) + 4 tRNA(Cys) + 13 tRNA(Gln) + 20 tRNA(Glu) + 10 tRNA(Gly) + 10 tRNA(His) + 18 tRNA(Ile) + 23 tRNA(Leu) + 15 tRNA(Lys) + 10 tRNA(Met) + 7 tRNA(Phe) + 15 tRNA(Pro) + 22 tRNA(Ser) + 12 tRNA(Thr) + 4 tRNA(Trp) + 10 tRNA(Tyr) + 18 tRNA(Val) + YLR059C_peptide  (cytoplasm)

21400. r_YLR061W_peptide_translation
   490 H2O + 245 ATP + 245 GTP + 8 Ala-tRNA(Ala) + 4 Arg-tRNA(Arg) + 6 Asn-tRNA(Asn) + 7 Asp-tRNA(Asp) + 3 Gln-tRNA(Gln) + 11 Glu-tRNA(Glu) + 6 Gly-tRNA(Gly) + His-tRNA(His) + 4 Ile-tRNA(Ile) + 7 Leu-tRNA(Leu) + 13 Lys-tRNA(Lys) + 2 Met-tRNA(Met) + 5 Phe-tRNA(Phe) + 4 Pro-tRNA(Pro) + 7 Ser-tRNA(Ser) + 13 Thr-tRNA(Thr) + Trp-tRNA(Trp) + 7 Tyr-tRNA(Tyr) + 13 Val-tRNA(Val) => 490 H+ + 490 phosphate + 245 ADP + 245 GDP + 8 tRNA(Ala) + 4 tRNA(Arg) + 6 tRNA(Asn) + 7 tRNA(Asp) + 3 tRNA(Gln) + 11 tRNA(Glu) + 6 tRNA(Gly) + tRNA(His) + 4 tRNA(Ile) + 7 tRNA(Leu) + 13 tRNA(Lys) + 2 tRNA(Met) + 5 tRNA(Phe) + 4 tRNA(Pro) + 7 tRNA(Ser) + 13 tRNA(Thr) + tRNA(Trp) + 7 tRNA(Tyr) + 13 tRNA(Val) + YLR061W_peptide  (cytoplasm)

21401. r_YLR068W_peptide_translation
   610 H2O + 305 ATP + 305 GTP + 6 Ala-tRNA(Ala) + 17 Arg-tRNA(Arg) + 4 Asn-tRNA(Asn) + 8 Asp-tRNA(Asp) + 10 Gln-tRNA(Gln) + 17 Glu-tRNA(Glu) + 5 Gly-tRNA(Gly) + 8 Ile-tRNA(Ile) + 10 Leu-tRNA(Leu) + 33 Lys-tRNA(Lys) + 4 Met-tRNA(Met) + 2 Phe-tRNA(Phe) + 4 Pro-tRNA(Pro) + 4 Ser-tRNA(Ser) + 11 Thr-tRNA(Thr) + 4 Tyr-tRNA(Tyr) + 5 Val-tRNA(Val) => 610 H+ + 610 phosphate + 305 ADP + 305 GDP + 6 tRNA(Ala) + 17 tRNA(Arg) + 4 tRNA(Asn) + 8 tRNA(Asp) + 10 tRNA(Gln) + 17 tRNA(Glu) + 5 tRNA(Gly) + 8 tRNA(Ile) + 10 tRNA(Leu) + 33 tRNA(Lys) + 4 tRNA(Met) + 2 tRNA(Phe) + 4 tRNA(Pro) + 4 tRNA(Ser) + 11 tRNA(Thr) + 4 tRNA(Tyr) + 5 tRNA(Val) + YLR068W_peptide  (cytoplasm)

21402. r_YLR074C_peptide_translation
   670 H2O + 335 ATP + 335 GTP + 18 Ala-tRNA(Ala) + 9 Arg-tRNA(Arg) + 8 Asn-tRNA(Asn) + 7 Asp-tRNA(Asp) + 2 Cys-tRNA(Cys) + 6 Gln-tRNA(Gln) + 14 Glu-tRNA(Glu) + 7 Gly-tRNA(Gly) + 5 His-tRNA(His) + 4 Ile-tRNA(Ile) + 17 Leu-tRNA(Leu) + 16 Lys-tRNA(Lys) + 3 Met-tRNA(Met) + Phe-tRNA(Phe) + 6 Pro-tRNA(Pro) + 10 Ser-tRNA(Ser) + 16 Thr-tRNA(Thr) + Trp-tRNA(Trp) + 7 Tyr-tRNA(Tyr) + 10 Val-tRNA(Val) => 670 H+ + 670 phosphate + 335 ADP + 335 GDP + 18 tRNA(Ala) + 9 tRNA(Arg) + 8 tRNA(Asn) + 7 tRNA(Asp) + 2 tRNA(Cys) + 6 tRNA(Gln) + 14 tRNA(Glu) + 7 tRNA(Gly) + 5 tRNA(His) + 4 tRNA(Ile) + 17 tRNA(Leu) + 16 tRNA(Lys) + 3 tRNA(Met) + tRNA(Phe) + 6 tRNA(Pro) + 10 tRNA(Ser) + 16 tRNA(Thr) + tRNA(Trp) + 7 tRNA(Tyr) + 10 tRNA(Val) + YLR074C_peptide  (cytoplasm)

21403. r_YLR075W_peptide_translation
   890 H2O + 445 ATP + 445 GTP + 20 Ala-tRNA(Ala) + 22 Arg-tRNA(Arg) + 9 Asn-tRNA(Asn) + 11 Asp-tRNA(Asp) + 4 Cys-tRNA(Cys) + 8 Gln-tRNA(Gln) + 12 Glu-tRNA(Glu) + 14 Gly-tRNA(Gly) + 5 His-tRNA(His) + 10 Ile-tRNA(Ile) + 17 Leu-tRNA(Leu) + 22 Lys-tRNA(Lys) + 5 Met-tRNA(Met) + 10 Phe-tRNA(Phe) + 10 Pro-tRNA(Pro) + 12 Ser-tRNA(Ser) + 5 Thr-tRNA(Thr) + 2 Trp-tRNA(Trp) + 9 Tyr-tRNA(Tyr) + 15 Val-tRNA(Val) => 890 H+ + 890 phosphate + 445 ADP + 445 GDP + 20 tRNA(Ala) + 22 tRNA(Arg) + 9 tRNA(Asn) + 11 tRNA(Asp) + 4 tRNA(Cys) + 8 tRNA(Gln) + 12 tRNA(Glu) + 14 tRNA(Gly) + 5 tRNA(His) + 10 tRNA(Ile) + 17 tRNA(Leu) + 22 tRNA(Lys) + 5 tRNA(Met) + 10 tRNA(Phe) + 10 tRNA(Pro) + 12 tRNA(Ser) + 5 tRNA(Thr) + 2 tRNA(Trp) + 9 tRNA(Tyr) + 15 tRNA(Val) + YLR075W_peptide  (cytoplasm)

21404. r_YLR106C_peptide_translation
   19646 H2O + 9823 ATP + 9823 GTP + 263 Ala-tRNA(Ala) + 195 Arg-tRNA(Arg) + 288 Asn-tRNA(Asn) + 362 Asp-tRNA(Asp) + 39 Cys-tRNA(Cys) + 179 Gln-tRNA(Gln) + 435 Glu-tRNA(Glu) + 210 Gly-tRNA(Gly) + 79 His-tRNA(His) + 343 Ile-tRNA(Ile) + 565 Leu-tRNA(Leu) + 369 Lys-tRNA(Lys) + 97 Met-tRNA(Met) + 226 Phe-tRNA(Phe) + 157 Pro-tRNA(Pro) + 400 Ser-tRNA(Ser) + 263 Thr-tRNA(Thr) + 53 Trp-tRNA(Trp) + 137 Tyr-tRNA(Tyr) + 251 Val-tRNA(Val) => 19646 H+ + 19646 phosphate + 9823 ADP + 9823 GDP + 263 tRNA(Ala) + 195 tRNA(Arg) + 288 tRNA(Asn) + 362 tRNA(Asp) + 39 tRNA(Cys) + 179 tRNA(Gln) + 435 tRNA(Glu) + 210 tRNA(Gly) + 79 tRNA(His) + 343 tRNA(Ile) + 565 tRNA(Leu) + 369 tRNA(Lys) + 97 tRNA(Met) + 226 tRNA(Phe) + 157 tRNA(Pro) + 400 tRNA(Ser) + 263 tRNA(Thr) + 53 tRNA(Trp) + 137 tRNA(Tyr) + 251 tRNA(Val) + YLR106C_peptide  (cytoplasm)

21405. r_YLR129W_peptide_translation
   3778 H2O + 1889 ATP + 1889 GTP + 53 Ala-tRNA(Ala) + 30 Arg-tRNA(Arg) + 35 Asn-tRNA(Asn) + 68 Asp-tRNA(Asp) + 13 Cys-tRNA(Cys) + 33 Gln-tRNA(Gln) + 68 Glu-tRNA(Glu) + 58 Gly-tRNA(Gly) + 24 His-tRNA(His) + 65 Ile-tRNA(Ile) + 105 Leu-tRNA(Leu) + 85 Lys-tRNA(Lys) + 16 Met-tRNA(Met) + 41 Phe-tRNA(Phe) + 21 Pro-tRNA(Pro) + 79 Ser-tRNA(Ser) + 59 Thr-tRNA(Thr) + 19 Trp-tRNA(Trp) + 22 Tyr-tRNA(Tyr) + 50 Val-tRNA(Val) => 3778 H+ + 3778 phosphate + 1889 ADP + 1889 GDP + 53 tRNA(Ala) + 30 tRNA(Arg) + 35 tRNA(Asn) + 68 tRNA(Asp) + 13 tRNA(Cys) + 33 tRNA(Gln) + 68 tRNA(Glu) + 58 tRNA(Gly) + 24 tRNA(His) + 65 tRNA(Ile) + 105 tRNA(Leu) + 85 tRNA(Lys) + 16 tRNA(Met) + 41 tRNA(Phe) + 21 tRNA(Pro) + 79 tRNA(Ser) + 59 tRNA(Thr) + 19 tRNA(Trp) + 22 tRNA(Tyr) + 50 tRNA(Val) + YLR129W_peptide  (cytoplasm)

21406. r_YLR167W_peptide_translation
   614 H2O + 307 ATP + 307 GTP + 6 Ala-tRNA(Ala) + 8 Arg-tRNA(Arg) + 5 Asn-tRNA(Asn) + 8 Asp-tRNA(Asp) + 4 Cys-tRNA(Cys) + 6 Gln-tRNA(Gln) + 7 Glu-tRNA(Glu) + 11 Gly-tRNA(Gly) + 5 His-tRNA(His) + 8 Ile-tRNA(Ile) + 14 Leu-tRNA(Leu) + 25 Lys-tRNA(Lys) + 2 Met-tRNA(Met) + 3 Phe-tRNA(Phe) + 4 Pro-tRNA(Pro) + 8 Ser-tRNA(Ser) + 11 Thr-tRNA(Thr) + 6 Tyr-tRNA(Tyr) + 12 Val-tRNA(Val) => 614 H+ + 614 phosphate + 307 ADP + 307 GDP + 6 tRNA(Ala) + 8 tRNA(Arg) + 5 tRNA(Asn) + 8 tRNA(Asp) + 4 tRNA(Cys) + 6 tRNA(Gln) + 7 tRNA(Glu) + 11 tRNA(Gly) + 5 tRNA(His) + 8 tRNA(Ile) + 14 tRNA(Leu) + 25 tRNA(Lys) + 2 tRNA(Met) + 3 tRNA(Phe) + 4 tRNA(Pro) + 8 tRNA(Ser) + 11 tRNA(Thr) + 6 tRNA(Tyr) + 12 tRNA(Val) + YLR167W_peptide  (cytoplasm)

21407. r_YLR175W_peptide_translation
   1938 H2O + 969 ATP + 969 GTP + 27 Ala-tRNA(Ala) + 27 Arg-tRNA(Arg) + 14 Asn-tRNA(Asn) + 31 Asp-tRNA(Asp) + 9 Cys-tRNA(Cys) + 13 Gln-tRNA(Gln) + 48 Glu-tRNA(Glu) + 29 Gly-tRNA(Gly) + 8 His-tRNA(His) + 23 Ile-tRNA(Ile) + 44 Leu-tRNA(Leu) + 65 Lys-tRNA(Lys) + 11 Met-tRNA(Met) + 5 Phe-tRNA(Phe) + 17 Pro-tRNA(Pro) + 36 Ser-tRNA(Ser) + 22 Thr-tRNA(Thr) + 6 Trp-tRNA(Trp) + 14 Tyr-tRNA(Tyr) + 35 Val-tRNA(Val) => 1938 H+ + 1938 phosphate + 969 ADP + 969 GDP + 27 tRNA(Ala) + 27 tRNA(Arg) + 14 tRNA(Asn) + 31 tRNA(Asp) + 9 tRNA(Cys) + 13 tRNA(Gln) + 48 tRNA(Glu) + 29 tRNA(Gly) + 8 tRNA(His) + 23 tRNA(Ile) + 44 tRNA(Leu) + 65 tRNA(Lys) + 11 tRNA(Met) + 5 tRNA(Phe) + 17 tRNA(Pro) + 36 tRNA(Ser) + 22 tRNA(Thr) + 6 tRNA(Trp) + 14 tRNA(Tyr) + 35 tRNA(Val) + YLR175W_peptide  (cytoplasm)

21408. r_YLR185W_peptide_translation
   358 H2O + 179 ATP + 179 GTP + 7 Ala-tRNA(Ala) + 11 Arg-tRNA(Arg) + 4 Asn-tRNA(Asn) + 4 Cys-tRNA(Cys) + 2 Gln-tRNA(Gln) + 10 Gly-tRNA(Gly) + 5 His-tRNA(His) + 2 Leu-tRNA(Leu) + 11 Lys-tRNA(Lys) + 3 Met-tRNA(Met) + 4 Phe-tRNA(Phe) + 2 Pro-tRNA(Pro) + 10 Ser-tRNA(Ser) + 8 Thr-tRNA(Thr) + Trp-tRNA(Trp) + 3 Tyr-tRNA(Tyr) + 2 Val-tRNA(Val) => 358 H+ + 358 phosphate + 179 ADP + 179 GDP + 7 tRNA(Ala) + 11 tRNA(Arg) + 4 tRNA(Asn) + 4 tRNA(Cys) + 2 tRNA(Gln) + 10 tRNA(Gly) + 5 tRNA(His) + 2 tRNA(Leu) + 11 tRNA(Lys) + 3 tRNA(Met) + 4 tRNA(Phe) + 2 tRNA(Pro) + 10 tRNA(Ser) + 8 tRNA(Thr) + tRNA(Trp) + 3 tRNA(Tyr) + 2 tRNA(Val) + YLR185W_peptide  (cytoplasm)

21409. r_YLR186W_peptide_translation
   1014 H2O + 507 ATP + 507 GTP + 16 Ala-tRNA(Ala) + 13 Arg-tRNA(Arg) + 9 Asn-tRNA(Asn) + 20 Asp-tRNA(Asp) + 6 Cys-tRNA(Cys) + 8 Gln-tRNA(Gln) + 11 Glu-tRNA(Glu) + 14 Gly-tRNA(Gly) + 6 His-tRNA(His) + 17 Ile-tRNA(Ile) + 28 Leu-tRNA(Leu) + 22 Lys-tRNA(Lys) + 7 Met-tRNA(Met) + 6 Phe-tRNA(Phe) + 13 Pro-tRNA(Pro) + 19 Ser-tRNA(Ser) + 11 Thr-tRNA(Thr) + Trp-tRNA(Trp) + 5 Tyr-tRNA(Tyr) + 21 Val-tRNA(Val) => 1014 H+ + 1014 phosphate + 507 ADP + 507 GDP + 16 tRNA(Ala) + 13 tRNA(Arg) + 9 tRNA(Asn) + 20 tRNA(Asp) + 6 tRNA(Cys) + 8 tRNA(Gln) + 11 tRNA(Glu) + 14 tRNA(Gly) + 6 tRNA(His) + 17 tRNA(Ile) + 28 tRNA(Leu) + 22 tRNA(Lys) + 7 tRNA(Met) + 6 tRNA(Phe) + 13 tRNA(Pro) + 19 tRNA(Ser) + 11 tRNA(Thr) + tRNA(Trp) + 5 tRNA(Tyr) + 21 tRNA(Val) + YLR186W_peptide  (cytoplasm)

21410. r_YLR197W_peptide_translation
   2022 H2O + 1011 ATP + 1011 GTP + 44 Ala-tRNA(Ala) + 18 Arg-tRNA(Arg) + 25 Asn-tRNA(Asn) + 33 Asp-tRNA(Asp) + 4 Cys-tRNA(Cys) + 19 Gln-tRNA(Gln) + 46 Glu-tRNA(Glu) + 25 Gly-tRNA(Gly) + 8 His-tRNA(His) + 29 Ile-tRNA(Ile) + 53 Leu-tRNA(Leu) + 71 Lys-tRNA(Lys) + 8 Met-tRNA(Met) + 18 Phe-tRNA(Phe) + 13 Pro-tRNA(Pro) + 37 Ser-tRNA(Ser) + 14 Thr-tRNA(Thr) + 2 Trp-tRNA(Trp) + 15 Tyr-tRNA(Tyr) + 23 Val-tRNA(Val) => 2022 H+ + 2022 phosphate + 1011 ADP + 1011 GDP + 44 tRNA(Ala) + 18 tRNA(Arg) + 25 tRNA(Asn) + 33 tRNA(Asp) + 4 tRNA(Cys) + 19 tRNA(Gln) + 46 tRNA(Glu) + 25 tRNA(Gly) + 8 tRNA(His) + 29 tRNA(Ile) + 53 tRNA(Leu) + 71 tRNA(Lys) + 8 tRNA(Met) + 18 tRNA(Phe) + 13 tRNA(Pro) + 37 tRNA(Ser) + 14 tRNA(Thr) + 2 tRNA(Trp) + 15 tRNA(Tyr) + 23 tRNA(Val) + YLR197W_peptide  (cytoplasm)

21411. r_YLR221C_peptide_translation
   886 H2O + 443 ATP + 443 GTP + 13 Ala-tRNA(Ala) + 9 Arg-tRNA(Arg) + 17 Asn-tRNA(Asn) + 19 Asp-tRNA(Asp) + 4 Gln-tRNA(Gln) + 29 Glu-tRNA(Glu) + 11 Gly-tRNA(Gly) + 2 His-tRNA(His) + 16 Ile-tRNA(Ile) + 18 Leu-tRNA(Leu) + 25 Lys-tRNA(Lys) + 5 Met-tRNA(Met) + 6 Phe-tRNA(Phe) + 5 Pro-tRNA(Pro) + 24 Ser-tRNA(Ser) + 6 Thr-tRNA(Thr) + 3 Tyr-tRNA(Tyr) + 9 Val-tRNA(Val) => 886 H+ + 886 phosphate + 443 ADP + 443 GDP + 13 tRNA(Ala) + 9 tRNA(Arg) + 17 tRNA(Asn) + 19 tRNA(Asp) + 4 tRNA(Gln) + 29 tRNA(Glu) + 11 tRNA(Gly) + 2 tRNA(His) + 16 tRNA(Ile) + 18 tRNA(Leu) + 25 tRNA(Lys) + 5 tRNA(Met) + 6 tRNA(Phe) + 5 tRNA(Pro) + 24 tRNA(Ser) + 6 tRNA(Thr) + 3 tRNA(Tyr) + 9 tRNA(Val) + YLR221C_peptide  (cytoplasm)

21412. r_YLR222C_peptide_translation
   3274 H2O + 1637 ATP + 1637 GTP + 49 Ala-tRNA(Ala) + 24 Arg-tRNA(Arg) + 44 Asn-tRNA(Asn) + 60 Asp-tRNA(Asp) + 13 Cys-tRNA(Cys) + 31 Gln-tRNA(Gln) + 49 Glu-tRNA(Glu) + 49 Gly-tRNA(Gly) + 19 His-tRNA(His) + 72 Ile-tRNA(Ile) + 90 Leu-tRNA(Leu) + 58 Lys-tRNA(Lys) + 18 Met-tRNA(Met) + 21 Phe-tRNA(Phe) + 24 Pro-tRNA(Pro) + 66 Ser-tRNA(Ser) + 51 Thr-tRNA(Thr) + 14 Trp-tRNA(Trp) + 21 Tyr-tRNA(Tyr) + 45 Val-tRNA(Val) => 3274 H+ + 3274 phosphate + 1637 ADP + 1637 GDP + 49 tRNA(Ala) + 24 tRNA(Arg) + 44 tRNA(Asn) + 60 tRNA(Asp) + 13 tRNA(Cys) + 31 tRNA(Gln) + 49 tRNA(Glu) + 49 tRNA(Gly) + 19 tRNA(His) + 72 tRNA(Ile) + 90 tRNA(Leu) + 58 tRNA(Lys) + 18 tRNA(Met) + 21 tRNA(Phe) + 24 tRNA(Pro) + 66 tRNA(Ser) + 51 tRNA(Thr) + 14 tRNA(Trp) + 21 tRNA(Tyr) + 45 tRNA(Val) + YLR222C_peptide  (cytoplasm)

21413. r_YLR264W_peptide_translation
   274 H2O + 137 ATP + 137 GTP + 2 Ala-tRNA(Ala) + 10 Arg-tRNA(Arg) + 2 Asn-tRNA(Asn) + 3 Asp-tRNA(Asp) + Gln-tRNA(Gln) + 6 Glu-tRNA(Glu) + 5 Gly-tRNA(Gly) + 3 Ile-tRNA(Ile) + 6 Leu-tRNA(Leu) + 4 Lys-tRNA(Lys) + 3 Met-tRNA(Met) + Phe-tRNA(Phe) + 2 Pro-tRNA(Pro) + 4 Ser-tRNA(Ser) + 6 Thr-tRNA(Thr) + 10 Val-tRNA(Val) => 274 H+ + 274 phosphate + 137 ADP + 137 GDP + 2 tRNA(Ala) + 10 tRNA(Arg) + 2 tRNA(Asn) + 3 tRNA(Asp) + tRNA(Gln) + 6 tRNA(Glu) + 5 tRNA(Gly) + 3 tRNA(Ile) + 6 tRNA(Leu) + 4 tRNA(Lys) + 3 tRNA(Met) + tRNA(Phe) + 2 tRNA(Pro) + 4 tRNA(Ser) + 6 tRNA(Thr) + 10 tRNA(Val) + YLR264W_peptide  (cytoplasm)

21414. r_YLR276C_peptide_translation
   2382 H2O + 1191 ATP + 1191 GTP + 27 Ala-tRNA(Ala) + 26 Arg-tRNA(Arg) + 31 Asn-tRNA(Asn) + 34 Asp-tRNA(Asp) + 5 Cys-tRNA(Cys) + 32 Gln-tRNA(Gln) + 45 Glu-tRNA(Glu) + 29 Gly-tRNA(Gly) + 13 His-tRNA(His) + 38 Ile-tRNA(Ile) + 69 Leu-tRNA(Leu) + 70 Lys-tRNA(Lys) + 8 Met-tRNA(Met) + 25 Phe-tRNA(Phe) + 22 Pro-tRNA(Pro) + 33 Ser-tRNA(Ser) + 28 Thr-tRNA(Thr) + 20 Tyr-tRNA(Tyr) + 40 Val-tRNA(Val) => 2382 H+ + 2382 phosphate + 1191 ADP + 1191 GDP + 27 tRNA(Ala) + 26 tRNA(Arg) + 31 tRNA(Asn) + 34 tRNA(Asp) + 5 tRNA(Cys) + 32 tRNA(Gln) + 45 tRNA(Glu) + 29 tRNA(Gly) + 13 tRNA(His) + 38 tRNA(Ile) + 69 tRNA(Leu) + 70 tRNA(Lys) + 8 tRNA(Met) + 25 tRNA(Phe) + 22 tRNA(Pro) + 33 tRNA(Ser) + 28 tRNA(Thr) + 20 tRNA(Tyr) + 40 tRNA(Val) + YLR276C_peptide  (cytoplasm)

21415. r_YLR287C_A_peptide_translation
   258 H2O + 129 ATP + 129 GTP + 4 Ala-tRNA(Ala) + 7 Arg-tRNA(Arg) + 3 Asn-tRNA(Asn) + 2 Gln-tRNA(Gln) + 2 Glu-tRNA(Glu) + 5 Gly-tRNA(Gly) + His-tRNA(His) + 4 Leu-tRNA(Leu) + 11 Lys-tRNA(Lys) + 3 Met-tRNA(Met) + Phe-tRNA(Phe) + 5 Pro-tRNA(Pro) + 3 Ser-tRNA(Ser) + 4 Thr-tRNA(Thr) + 2 Tyr-tRNA(Tyr) + 7 Val-tRNA(Val) => 258 H+ + 258 phosphate + 129 ADP + 129 GDP + 4 tRNA(Ala) + 7 tRNA(Arg) + 3 tRNA(Asn) + 2 tRNA(Gln) + 2 tRNA(Glu) + 5 tRNA(Gly) + tRNA(His) + 4 tRNA(Leu) + 11 tRNA(Lys) + 3 tRNA(Met) + tRNA(Phe) + 5 tRNA(Pro) + 3 tRNA(Ser) + 4 tRNA(Thr) + 2 tRNA(Tyr) + 7 tRNA(Val) + YLR287C_A_peptide  (cytoplasm)

21416. r_YLR325C_peptide_translation
   318 H2O + 159 ATP + 159 GTP + 6 Ala-tRNA(Ala) + 6 Arg-tRNA(Arg) + 4 Asn-tRNA(Asn) + 3 Asp-tRNA(Asp) + 3 Gln-tRNA(Gln) + 2 Glu-tRNA(Glu) + 3 Gly-tRNA(Gly) + 5 Ile-tRNA(Ile) + 9 Leu-tRNA(Leu) + 13 Lys-tRNA(Lys) + 2 Met-tRNA(Met) + 3 Phe-tRNA(Phe) + 3 Pro-tRNA(Pro) + 4 Ser-tRNA(Ser) + 7 Thr-tRNA(Thr) + Tyr-tRNA(Tyr) + 5 Val-tRNA(Val) => 318 H+ + 318 phosphate + 159 ADP + 159 GDP + 6 tRNA(Ala) + 6 tRNA(Arg) + 4 tRNA(Asn) + 3 tRNA(Asp) + 3 tRNA(Gln) + 2 tRNA(Glu) + 3 tRNA(Gly) + 5 tRNA(Ile) + 9 tRNA(Leu) + 13 tRNA(Lys) + 2 tRNA(Met) + 3 tRNA(Phe) + 3 tRNA(Pro) + 4 tRNA(Ser) + 7 tRNA(Thr) + tRNA(Tyr) + 5 tRNA(Val) + YLR325C_peptide  (cytoplasm)

21417. r_YLR333C_peptide_translation
   438 H2O + 219 ATP + 219 GTP + 15 Ala-tRNA(Ala) + 7 Arg-tRNA(Arg) + 4 Asp-tRNA(Asp) + 5 Gln-tRNA(Gln) + 5 Glu-tRNA(Glu) + 5 Gly-tRNA(Gly) + 3 His-tRNA(His) + 8 Ile-tRNA(Ile) + 9 Leu-tRNA(Leu) + 18 Lys-tRNA(Lys) + 3 Met-tRNA(Met) + 4 Pro-tRNA(Pro) + 10 Ser-tRNA(Ser) + 2 Thr-tRNA(Thr) + Trp-tRNA(Trp) + 4 Tyr-tRNA(Tyr) + 6 Val-tRNA(Val) => 438 H+ + 438 phosphate + 219 ADP + 219 GDP + 15 tRNA(Ala) + 7 tRNA(Arg) + 4 tRNA(Asp) + 5 tRNA(Gln) + 5 tRNA(Glu) + 5 tRNA(Gly) + 3 tRNA(His) + 8 tRNA(Ile) + 9 tRNA(Leu) + 18 tRNA(Lys) + 3 tRNA(Met) + 4 tRNA(Pro) + 10 tRNA(Ser) + 2 tRNA(Thr) + tRNA(Trp) + 4 tRNA(Tyr) + 6 tRNA(Val) + YLR333C_peptide  (cytoplasm)

21418. r_YLR336C_peptide_translation
   3602 H2O + 1801 ATP + 1801 GTP + 50 Ala-tRNA(Ala) + 49 Arg-tRNA(Arg) + 58 Asn-tRNA(Asn) + 77 Asp-tRNA(Asp) + 5 Cys-tRNA(Cys) + 24 Gln-tRNA(Gln) + 75 Glu-tRNA(Glu) + 42 Gly-tRNA(Gly) + 12 His-tRNA(His) + 66 Ile-tRNA(Ile) + 90 Leu-tRNA(Leu) + 90 Lys-tRNA(Lys) + 20 Met-tRNA(Met) + 37 Phe-tRNA(Phe) + 19 Pro-tRNA(Pro) + 95 Ser-tRNA(Ser) + 27 Thr-tRNA(Thr) + 9 Trp-tRNA(Trp) + 27 Tyr-tRNA(Tyr) + 28 Val-tRNA(Val) => 3602 H+ + 3602 phosphate + 1801 ADP + 1801 GDP + 50 tRNA(Ala) + 49 tRNA(Arg) + 58 tRNA(Asn) + 77 tRNA(Asp) + 5 tRNA(Cys) + 24 tRNA(Gln) + 75 tRNA(Glu) + 42 tRNA(Gly) + 12 tRNA(His) + 66 tRNA(Ile) + 90 tRNA(Leu) + 90 tRNA(Lys) + 20 tRNA(Met) + 37 tRNA(Phe) + 19 tRNA(Pro) + 95 tRNA(Ser) + 27 tRNA(Thr) + 9 tRNA(Trp) + 27 tRNA(Tyr) + 28 tRNA(Val) + YLR336C_peptide  (cytoplasm)

21419. r_YLR340W_peptide_translation
   1254 H2O + 627 ATP + 627 GTP + 36 Ala-tRNA(Ala) + 13 Arg-tRNA(Arg) + 14 Asn-tRNA(Asn) + 17 Asp-tRNA(Asp) + 6 Gln-tRNA(Gln) + 27 Glu-tRNA(Glu) + 22 Gly-tRNA(Gly) + 4 His-tRNA(His) + 18 Ile-tRNA(Ile) + 25 Leu-tRNA(Leu) + 15 Lys-tRNA(Lys) + 7 Met-tRNA(Met) + 15 Phe-tRNA(Phe) + 15 Pro-tRNA(Pro) + 22 Ser-tRNA(Ser) + 14 Thr-tRNA(Thr) + Trp-tRNA(Trp) + 9 Tyr-tRNA(Tyr) + 33 Val-tRNA(Val) => 1254 H+ + 1254 phosphate + 627 ADP + 627 GDP + 36 tRNA(Ala) + 13 tRNA(Arg) + 14 tRNA(Asn) + 17 tRNA(Asp) + 6 tRNA(Gln) + 27 tRNA(Glu) + 22 tRNA(Gly) + 4 tRNA(His) + 18 tRNA(Ile) + 25 tRNA(Leu) + 15 tRNA(Lys) + 7 tRNA(Met) + 15 tRNA(Phe) + 15 tRNA(Pro) + 22 tRNA(Ser) + 14 tRNA(Thr) + tRNA(Trp) + 9 tRNA(Tyr) + 33 tRNA(Val) + YLR340W_peptide  (cytoplasm)

21420. r_YLR344W_peptide_translation
   514 H2O + 257 ATP + 257 GTP + 10 Ala-tRNA(Ala) + 12 Arg-tRNA(Arg) + 2 Asn-tRNA(Asn) + 7 Asp-tRNA(Asp) + 6 Gln-tRNA(Gln) + 5 Glu-tRNA(Glu) + 7 Gly-tRNA(Gly) + 2 His-tRNA(His) + 6 Ile-tRNA(Ile) + 14 Leu-tRNA(Leu) + 18 Lys-tRNA(Lys) + 2 Met-tRNA(Met) + 2 Phe-tRNA(Phe) + 5 Pro-tRNA(Pro) + 12 Ser-tRNA(Ser) + 3 Thr-tRNA(Thr) + 3 Tyr-tRNA(Tyr) + 12 Val-tRNA(Val) => 514 H+ + 514 phosphate + 257 ADP + 257 GDP + 10 tRNA(Ala) + 12 tRNA(Arg) + 2 tRNA(Asn) + 7 tRNA(Asp) + 6 tRNA(Gln) + 5 tRNA(Glu) + 7 tRNA(Gly) + 2 tRNA(His) + 6 tRNA(Ile) + 14 tRNA(Leu) + 18 tRNA(Lys) + 2 tRNA(Met) + 2 tRNA(Phe) + 5 tRNA(Pro) + 12 tRNA(Ser) + 3 tRNA(Thr) + 3 tRNA(Tyr) + 12 tRNA(Val) + YLR344W_peptide  (cytoplasm)

21421. r_YLR367W_peptide_translation
   526 H2O + 263 ATP + 263 GTP + 8 Ala-tRNA(Ala) + 9 Arg-tRNA(Arg) + 7 Asn-tRNA(Asn) + 5 Asp-tRNA(Asp) + Cys-tRNA(Cys) + 5 Gln-tRNA(Gln) + 6 Glu-tRNA(Glu) + 11 Gly-tRNA(Gly) + 4 His-tRNA(His) + 12 Ile-tRNA(Ile) + 11 Leu-tRNA(Leu) + 11 Lys-tRNA(Lys) + 4 Met-tRNA(Met) + 5 Phe-tRNA(Phe) + 3 Pro-tRNA(Pro) + 8 Ser-tRNA(Ser) + 5 Thr-tRNA(Thr) + Trp-tRNA(Trp) + 4 Tyr-tRNA(Tyr) + 11 Val-tRNA(Val) => 526 H+ + 526 phosphate + 263 ADP + 263 GDP + 8 tRNA(Ala) + 9 tRNA(Arg) + 7 tRNA(Asn) + 5 tRNA(Asp) + tRNA(Cys) + 5 tRNA(Gln) + 6 tRNA(Glu) + 11 tRNA(Gly) + 4 tRNA(His) + 12 tRNA(Ile) + 11 tRNA(Leu) + 11 tRNA(Lys) + 4 tRNA(Met) + 5 tRNA(Phe) + 3 tRNA(Pro) + 8 tRNA(Ser) + 5 tRNA(Thr) + tRNA(Trp) + 4 tRNA(Tyr) + 11 tRNA(Val) + YLR367W_peptide  (cytoplasm)

21422. r_YLR387C_peptide_translation
   1734 H2O + 867 ATP + 867 GTP + 19 Ala-tRNA(Ala) + 28 Arg-tRNA(Arg) + 30 Asn-tRNA(Asn) + 25 Asp-tRNA(Asp) + 9 Cys-tRNA(Cys) + 22 Gln-tRNA(Gln) + 37 Glu-tRNA(Glu) + 21 Gly-tRNA(Gly) + 11 His-tRNA(His) + 26 Ile-tRNA(Ile) + 32 Leu-tRNA(Leu) + 35 Lys-tRNA(Lys) + 10 Met-tRNA(Met) + 15 Phe-tRNA(Phe) + 15 Pro-tRNA(Pro) + 35 Ser-tRNA(Ser) + 27 Thr-tRNA(Thr) + Trp-tRNA(Trp) + 17 Tyr-tRNA(Tyr) + 18 Val-tRNA(Val) => 1734 H+ + 1734 phosphate + 867 ADP + 867 GDP + 19 tRNA(Ala) + 28 tRNA(Arg) + 30 tRNA(Asn) + 25 tRNA(Asp) + 9 tRNA(Cys) + 22 tRNA(Gln) + 37 tRNA(Glu) + 21 tRNA(Gly) + 11 tRNA(His) + 26 tRNA(Ile) + 32 tRNA(Leu) + 35 tRNA(Lys) + 10 tRNA(Met) + 15 tRNA(Phe) + 15 tRNA(Pro) + 35 tRNA(Ser) + 27 tRNA(Thr) + tRNA(Trp) + 17 tRNA(Tyr) + 18 tRNA(Val) + YLR387C_peptide  (cytoplasm)

21423. r_YLR388W_peptide_translation
   230 H2O + 115 ATP + 115 GTP + 2 Ala-tRNA(Ala) + 8 Arg-tRNA(Arg) + 4 Asn-tRNA(Asn) + Asp-tRNA(Asp) + 4 Cys-tRNA(Cys) + 2 Gln-tRNA(Gln) + 2 Glu-tRNA(Glu) + 5 Gly-tRNA(Gly) + 3 His-tRNA(His) + 3 Ile-tRNA(Ile) + 2 Leu-tRNA(Leu) + 4 Lys-tRNA(Lys) + 2 Met-tRNA(Met) + 4 Phe-tRNA(Phe) + Pro-tRNA(Pro) + 4 Ser-tRNA(Ser) + Thr-tRNA(Thr) + Trp-tRNA(Trp) + 2 Tyr-tRNA(Tyr) + 2 Val-tRNA(Val) => 230 H+ + 230 phosphate + 115 ADP + 115 GDP + 2 tRNA(Ala) + 8 tRNA(Arg) + 4 tRNA(Asn) + tRNA(Asp) + 4 tRNA(Cys) + 2 tRNA(Gln) + 2 tRNA(Glu) + 5 tRNA(Gly) + 3 tRNA(His) + 3 tRNA(Ile) + 2 tRNA(Leu) + 4 tRNA(Lys) + 2 tRNA(Met) + 4 tRNA(Phe) + tRNA(Pro) + 4 tRNA(Ser) + tRNA(Thr) + tRNA(Trp) + 2 tRNA(Tyr) + 2 tRNA(Val) + YLR388W_peptide  (cytoplasm)

21424. r_YLR397C_peptide_translation
   3126 H2O + 1563 ATP + 1563 GTP + 66 Ala-tRNA(Ala) + 38 Arg-tRNA(Arg) + 28 Asn-tRNA(Asn) + 49 Asp-tRNA(Asp) + 7 Cys-tRNA(Cys) + 15 Gln-tRNA(Gln) + 57 Glu-tRNA(Glu) + 57 Gly-tRNA(Gly) + 14 His-tRNA(His) + 57 Ile-tRNA(Ile) + 73 Leu-tRNA(Leu) + 51 Lys-tRNA(Lys) + 19 Met-tRNA(Met) + 27 Phe-tRNA(Phe) + 42 Pro-tRNA(Pro) + 69 Ser-tRNA(Ser) + 41 Thr-tRNA(Thr) + Trp-tRNA(Trp) + 18 Tyr-tRNA(Tyr) + 52 Val-tRNA(Val) => 3126 H+ + 3126 phosphate + 1563 ADP + 1563 GDP + 66 tRNA(Ala) + 38 tRNA(Arg) + 28 tRNA(Asn) + 49 tRNA(Asp) + 7 tRNA(Cys) + 15 tRNA(Gln) + 57 tRNA(Glu) + 57 tRNA(Gly) + 14 tRNA(His) + 57 tRNA(Ile) + 73 tRNA(Leu) + 51 tRNA(Lys) + 19 tRNA(Met) + 27 tRNA(Phe) + 42 tRNA(Pro) + 69 tRNA(Ser) + 41 tRNA(Thr) + tRNA(Trp) + 18 tRNA(Tyr) + 52 tRNA(Val) + YLR397C_peptide  (cytoplasm)

21425. r_YLR406C_peptide_translation
   458 H2O + 229 ATP + 229 GTP + 10 Ala-tRNA(Ala) + 11 Arg-tRNA(Arg) + 4 Asn-tRNA(Asn) + 4 Asp-tRNA(Asp) + 2 Gln-tRNA(Gln) + 11 Glu-tRNA(Glu) + 6 Gly-tRNA(Gly) + 3 His-tRNA(His) + 4 Ile-tRNA(Ile) + 11 Leu-tRNA(Leu) + 13 Lys-tRNA(Lys) + 3 Met-tRNA(Met) + 3 Phe-tRNA(Phe) + 4 Pro-tRNA(Pro) + 4 Ser-tRNA(Ser) + 4 Thr-tRNA(Thr) + Trp-tRNA(Trp) + 3 Tyr-tRNA(Tyr) + 13 Val-tRNA(Val) => 458 H+ + 458 phosphate + 229 ADP + 229 GDP + 10 tRNA(Ala) + 11 tRNA(Arg) + 4 tRNA(Asn) + 4 tRNA(Asp) + 2 tRNA(Gln) + 11 tRNA(Glu) + 6 tRNA(Gly) + 3 tRNA(His) + 4 tRNA(Ile) + 11 tRNA(Leu) + 13 tRNA(Lys) + 3 tRNA(Met) + 3 tRNA(Phe) + 4 tRNA(Pro) + 4 tRNA(Ser) + 4 tRNA(Thr) + tRNA(Trp) + 3 tRNA(Tyr) + 13 tRNA(Val) + YLR406C_peptide  (cytoplasm)

21426. r_YLR409C_peptide_translation
   3762 H2O + 1881 ATP + 1881 GTP + 53 Ala-tRNA(Ala) + 50 Arg-tRNA(Arg) + 43 Asn-tRNA(Asn) + 61 Asp-tRNA(Asp) + 8 Cys-tRNA(Cys) + 31 Gln-tRNA(Gln) + 51 Glu-tRNA(Glu) + 67 Gly-tRNA(Gly) + 24 His-tRNA(His) + 64 Ile-tRNA(Ile) + 82 Leu-tRNA(Leu) + 63 Lys-tRNA(Lys) + 18 Met-tRNA(Met) + 50 Phe-tRNA(Phe) + 28 Pro-tRNA(Pro) + 90 Ser-tRNA(Ser) + 63 Thr-tRNA(Thr) + 10 Trp-tRNA(Trp) + 23 Tyr-tRNA(Tyr) + 61 Val-tRNA(Val) => 3762 H+ + 3762 phosphate + 1881 ADP + 1881 GDP + 53 tRNA(Ala) + 50 tRNA(Arg) + 43 tRNA(Asn) + 61 tRNA(Asp) + 8 tRNA(Cys) + 31 tRNA(Gln) + 51 tRNA(Glu) + 67 tRNA(Gly) + 24 tRNA(His) + 64 tRNA(Ile) + 82 tRNA(Leu) + 63 tRNA(Lys) + 18 tRNA(Met) + 50 tRNA(Phe) + 28 tRNA(Pro) + 90 tRNA(Ser) + 63 tRNA(Thr) + 10 tRNA(Trp) + 23 tRNA(Tyr) + 61 tRNA(Val) + YLR409C_peptide  (cytoplasm)

21427. r_YLR421C_peptide_translation
   630 H2O + 315 ATP + 315 GTP + 4 Ala-tRNA(Ala) + 6 Arg-tRNA(Arg) + 10 Asn-tRNA(Asn) + 9 Asp-tRNA(Asp) + 2 Cys-tRNA(Cys) + 5 Gln-tRNA(Gln) + 21 Glu-tRNA(Glu) + 8 Gly-tRNA(Gly) + 11 Ile-tRNA(Ile) + 11 Leu-tRNA(Leu) + 11 Lys-tRNA(Lys) + 6 Met-tRNA(Met) + 7 Phe-tRNA(Phe) + 9 Pro-tRNA(Pro) + 17 Ser-tRNA(Ser) + 4 Thr-tRNA(Thr) + 4 Trp-tRNA(Trp) + 3 Tyr-tRNA(Tyr) + 9 Val-tRNA(Val) => 630 H+ + 630 phosphate + 315 ADP + 315 GDP + 4 tRNA(Ala) + 6 tRNA(Arg) + 10 tRNA(Asn) + 9 tRNA(Asp) + 2 tRNA(Cys) + 5 tRNA(Gln) + 21 tRNA(Glu) + 8 tRNA(Gly) + 11 tRNA(Ile) + 11 tRNA(Leu) + 11 tRNA(Lys) + 6 tRNA(Met) + 7 tRNA(Phe) + 9 tRNA(Pro) + 17 tRNA(Ser) + 4 tRNA(Thr) + 4 tRNA(Trp) + 3 tRNA(Tyr) + 9 tRNA(Val) + YLR421C_peptide  (cytoplasm)

21428. r_YLR430W_peptide_translation
   8930 H2O + 4465 ATP + 4465 GTP + 134 Ala-tRNA(Ala) + 110 Arg-tRNA(Arg) + 145 Asn-tRNA(Asn) + 133 Asp-tRNA(Asp) + 31 Cys-tRNA(Cys) + 84 Gln-tRNA(Gln) + 138 Glu-tRNA(Glu) + 87 Gly-tRNA(Gly) + 42 His-tRNA(His) + 146 Ile-tRNA(Ile) + 211 Leu-tRNA(Leu) + 188 Lys-tRNA(Lys) + 43 Met-tRNA(Met) + 102 Phe-tRNA(Phe) + 108 Pro-tRNA(Pro) + 210 Ser-tRNA(Ser) + 110 Thr-tRNA(Thr) + 19 Trp-tRNA(Trp) + 63 Tyr-tRNA(Tyr) + 128 Val-tRNA(Val) => 8930 H+ + 8930 phosphate + 4465 ADP + 4465 GDP + 134 tRNA(Ala) + 110 tRNA(Arg) + 145 tRNA(Asn) + 133 tRNA(Asp) + 31 tRNA(Cys) + 84 tRNA(Gln) + 138 tRNA(Glu) + 87 tRNA(Gly) + 42 tRNA(His) + 146 tRNA(Ile) + 211 tRNA(Leu) + 188 tRNA(Lys) + 43 tRNA(Met) + 102 tRNA(Phe) + 108 tRNA(Pro) + 210 tRNA(Ser) + 110 tRNA(Thr) + 19 tRNA(Trp) + 63 tRNA(Tyr) + 128 tRNA(Val) + YLR430W_peptide  (cytoplasm)

21429. r_YLR441C_peptide_translation
   1026 H2O + 513 ATP + 513 GTP + 15 Ala-tRNA(Ala) + 15 Arg-tRNA(Arg) + 11 Asn-tRNA(Asn) + 13 Asp-tRNA(Asp) + Cys-tRNA(Cys) + 11 Gln-tRNA(Gln) + 16 Glu-tRNA(Glu) + 16 Gly-tRNA(Gly) + 6 His-tRNA(His) + 14 Ile-tRNA(Ile) + 22 Leu-tRNA(Leu) + 34 Lys-tRNA(Lys) + 5 Met-tRNA(Met) + 11 Phe-tRNA(Phe) + 5 Pro-tRNA(Pro) + 16 Ser-tRNA(Ser) + 17 Thr-tRNA(Thr) + 2 Trp-tRNA(Trp) + 2 Tyr-tRNA(Tyr) + 24 Val-tRNA(Val) => 1026 H+ + 1026 phosphate + 513 ADP + 513 GDP + 15 tRNA(Ala) + 15 tRNA(Arg) + 11 tRNA(Asn) + 13 tRNA(Asp) + tRNA(Cys) + 11 tRNA(Gln) + 16 tRNA(Glu) + 16 tRNA(Gly) + 6 tRNA(His) + 14 tRNA(Ile) + 22 tRNA(Leu) + 34 tRNA(Lys) + 5 tRNA(Met) + 11 tRNA(Phe) + 5 tRNA(Pro) + 16 tRNA(Ser) + 17 tRNA(Thr) + 2 tRNA(Trp) + 2 tRNA(Tyr) + 24 tRNA(Val) + YLR441C_peptide  (cytoplasm)

21430. r_YLR448W_peptide_translation
   710 H2O + 355 ATP + 355 GTP + 14 Ala-tRNA(Ala) + 10 Arg-tRNA(Arg) + 7 Asn-tRNA(Asn) + 5 Asp-tRNA(Asp) + 7 Gln-tRNA(Gln) + 13 Glu-tRNA(Glu) + 7 Gly-tRNA(Gly) + 2 His-tRNA(His) + 4 Ile-tRNA(Ile) + 20 Leu-tRNA(Leu) + 26 Lys-tRNA(Lys) + 2 Met-tRNA(Met) + 7 Phe-tRNA(Phe) + 10 Pro-tRNA(Pro) + 7 Ser-tRNA(Ser) + 11 Thr-tRNA(Thr) + Trp-tRNA(Trp) + 5 Tyr-tRNA(Tyr) + 19 Val-tRNA(Val) => 710 H+ + 710 phosphate + 355 ADP + 355 GDP + 14 tRNA(Ala) + 10 tRNA(Arg) + 7 tRNA(Asn) + 5 tRNA(Asp) + 7 tRNA(Gln) + 13 tRNA(Glu) + 7 tRNA(Gly) + 2 tRNA(His) + 4 tRNA(Ile) + 20 tRNA(Leu) + 26 tRNA(Lys) + 2 tRNA(Met) + 7 tRNA(Phe) + 10 tRNA(Pro) + 7 tRNA(Ser) + 11 tRNA(Thr) + tRNA(Trp) + 5 tRNA(Tyr) + 19 tRNA(Val) + YLR448W_peptide  (cytoplasm)

21431. r_YLR449W_peptide_translation
   1574 H2O + 787 ATP + 787 GTP + 19 Ala-tRNA(Ala) + 12 Arg-tRNA(Arg) + 15 Asn-tRNA(Asn) + 40 Asp-tRNA(Asp) + Cys-tRNA(Cys) + 10 Gln-tRNA(Gln) + 54 Glu-tRNA(Glu) + 26 Gly-tRNA(Gly) + 3 His-tRNA(His) + 19 Ile-tRNA(Ile) + 24 Leu-tRNA(Leu) + 47 Lys-tRNA(Lys) + 7 Met-tRNA(Met) + 9 Phe-tRNA(Phe) + 22 Pro-tRNA(Pro) + 30 Ser-tRNA(Ser) + 18 Thr-tRNA(Thr) + Trp-tRNA(Trp) + 12 Tyr-tRNA(Tyr) + 24 Val-tRNA(Val) => 1574 H+ + 1574 phosphate + 787 ADP + 787 GDP + 19 tRNA(Ala) + 12 tRNA(Arg) + 15 tRNA(Asn) + 40 tRNA(Asp) + tRNA(Cys) + 10 tRNA(Gln) + 54 tRNA(Glu) + 26 tRNA(Gly) + 3 tRNA(His) + 19 tRNA(Ile) + 24 tRNA(Leu) + 47 tRNA(Lys) + 7 tRNA(Met) + 9 tRNA(Phe) + 22 tRNA(Pro) + 30 tRNA(Ser) + 18 tRNA(Thr) + tRNA(Trp) + 12 tRNA(Tyr) + 24 tRNA(Val) + YLR449W_peptide  (cytoplasm)

21432. r_YML024W_peptide_translation
   550 H2O + 275 ATP + 275 GTP + 6 Ala-tRNA(Ala) + 17 Arg-tRNA(Arg) + 6 Asn-tRNA(Asn) + 7 Asp-tRNA(Asp) + Cys-tRNA(Cys) + 7 Gln-tRNA(Gln) + 7 Glu-tRNA(Glu) + 6 Gly-tRNA(Gly) + His-tRNA(His) + 7 Ile-tRNA(Ile) + 15 Leu-tRNA(Leu) + 14 Lys-tRNA(Lys) + 3 Met-tRNA(Met) + 2 Phe-tRNA(Phe) + 4 Pro-tRNA(Pro) + 10 Ser-tRNA(Ser) + 8 Thr-tRNA(Thr) + 5 Tyr-tRNA(Tyr) + 11 Val-tRNA(Val) => 550 H+ + 550 phosphate + 275 ADP + 275 GDP + 6 tRNA(Ala) + 17 tRNA(Arg) + 6 tRNA(Asn) + 7 tRNA(Asp) + tRNA(Cys) + 7 tRNA(Gln) + 7 tRNA(Glu) + 6 tRNA(Gly) + tRNA(His) + 7 tRNA(Ile) + 15 tRNA(Leu) + 14 tRNA(Lys) + 3 tRNA(Met) + 2 tRNA(Phe) + 4 tRNA(Pro) + 10 tRNA(Ser) + 8 tRNA(Thr) + 5 tRNA(Tyr) + 11 tRNA(Val) + YML024W_peptide  (cytoplasm)

21433. r_YML026C_peptide_translation
   590 H2O + 295 ATP + 295 GTP + 7 Ala-tRNA(Ala) + 16 Arg-tRNA(Arg) + 9 Asn-tRNA(Asn) + 8 Asp-tRNA(Asp) + Cys-tRNA(Cys) + 8 Gln-tRNA(Gln) + 7 Glu-tRNA(Glu) + 10 Gly-tRNA(Gly) + 7 His-tRNA(His) + 10 Ile-tRNA(Ile) + 15 Leu-tRNA(Leu) + 11 Lys-tRNA(Lys) + 3 Met-tRNA(Met) + 3 Phe-tRNA(Phe) + 2 Pro-tRNA(Pro) + 4 Ser-tRNA(Ser) + 10 Thr-tRNA(Thr) + 2 Trp-tRNA(Trp) + 4 Tyr-tRNA(Tyr) + 10 Val-tRNA(Val) => 590 H+ + 590 phosphate + 295 ADP + 295 GDP + 7 tRNA(Ala) + 16 tRNA(Arg) + 9 tRNA(Asn) + 8 tRNA(Asp) + tRNA(Cys) + 8 tRNA(Gln) + 7 tRNA(Glu) + 10 tRNA(Gly) + 7 tRNA(His) + 10 tRNA(Ile) + 15 tRNA(Leu) + 11 tRNA(Lys) + 3 tRNA(Met) + 3 tRNA(Phe) + 2 tRNA(Pro) + 4 tRNA(Ser) + 10 tRNA(Thr) + 2 tRNA(Trp) + 4 tRNA(Tyr) + 10 tRNA(Val) + YML026C_peptide  (cytoplasm)

21434. r_YML063W_peptide_translation
   1026 H2O + 513 ATP + 513 GTP + 15 Ala-tRNA(Ala) + 16 Arg-tRNA(Arg) + 13 Asn-tRNA(Asn) + 13 Asp-tRNA(Asp) + Cys-tRNA(Cys) + 10 Gln-tRNA(Gln) + 16 Glu-tRNA(Glu) + 15 Gly-tRNA(Gly) + 6 His-tRNA(His) + 13 Ile-tRNA(Ile) + 23 Leu-tRNA(Leu) + 33 Lys-tRNA(Lys) + 5 Met-tRNA(Met) + 11 Phe-tRNA(Phe) + 5 Pro-tRNA(Pro) + 16 Ser-tRNA(Ser) + 16 Thr-tRNA(Thr) + 2 Trp-tRNA(Trp) + 2 Tyr-tRNA(Tyr) + 25 Val-tRNA(Val) => 1026 H+ + 1026 phosphate + 513 ADP + 513 GDP + 15 tRNA(Ala) + 16 tRNA(Arg) + 13 tRNA(Asn) + 13 tRNA(Asp) + tRNA(Cys) + 10 tRNA(Gln) + 16 tRNA(Glu) + 15 tRNA(Gly) + 6 tRNA(His) + 13 tRNA(Ile) + 23 tRNA(Leu) + 33 tRNA(Lys) + 5 tRNA(Met) + 11 tRNA(Phe) + 5 tRNA(Pro) + 16 tRNA(Ser) + 16 tRNA(Thr) + 2 tRNA(Trp) + 2 tRNA(Tyr) + 25 tRNA(Val) + YML063W_peptide  (cytoplasm)

21435. r_YML073C_peptide_translation
   710 H2O + 355 ATP + 355 GTP + 16 Ala-tRNA(Ala) + 10 Arg-tRNA(Arg) + 8 Asn-tRNA(Asn) + 5 Asp-tRNA(Asp) + 6 Gln-tRNA(Gln) + 13 Glu-tRNA(Glu) + 7 Gly-tRNA(Gly) + 2 His-tRNA(His) + 6 Ile-tRNA(Ile) + 19 Leu-tRNA(Leu) + 27 Lys-tRNA(Lys) + 3 Met-tRNA(Met) + 7 Phe-tRNA(Phe) + 9 Pro-tRNA(Pro) + 9 Ser-tRNA(Ser) + 7 Thr-tRNA(Thr) + Trp-tRNA(Trp) + 5 Tyr-tRNA(Tyr) + 17 Val-tRNA(Val) => 710 H+ + 710 phosphate + 355 ADP + 355 GDP + 16 tRNA(Ala) + 10 tRNA(Arg) + 8 tRNA(Asn) + 5 tRNA(Asp) + 6 tRNA(Gln) + 13 tRNA(Glu) + 7 tRNA(Gly) + 2 tRNA(His) + 6 tRNA(Ile) + 19 tRNA(Leu) + 27 tRNA(Lys) + 3 tRNA(Met) + 7 tRNA(Phe) + 9 tRNA(Pro) + 9 tRNA(Ser) + 7 tRNA(Thr) + tRNA(Trp) + 5 tRNA(Tyr) + 17 tRNA(Val) + YML073C_peptide  (cytoplasm)

21436. r_YML074C_peptide_translation
   1650 H2O + 825 ATP + 825 GTP + 18 Ala-tRNA(Ala) + 12 Arg-tRNA(Arg) + 10 Asn-tRNA(Asn) + 45 Asp-tRNA(Asp) + 12 Gln-tRNA(Gln) + 73 Glu-tRNA(Glu) + 28 Gly-tRNA(Gly) + 3 His-tRNA(His) + 24 Ile-tRNA(Ile) + 22 Leu-tRNA(Leu) + 48 Lys-tRNA(Lys) + 9 Met-tRNA(Met) + 11 Phe-tRNA(Phe) + 24 Pro-tRNA(Pro) + 22 Ser-tRNA(Ser) + 17 Thr-tRNA(Thr) + Trp-tRNA(Trp) + 10 Tyr-tRNA(Tyr) + 23 Val-tRNA(Val) => 1650 H+ + 1650 phosphate + 825 ADP + 825 GDP + 18 tRNA(Ala) + 12 tRNA(Arg) + 10 tRNA(Asn) + 45 tRNA(Asp) + 12 tRNA(Gln) + 73 tRNA(Glu) + 28 tRNA(Gly) + 3 tRNA(His) + 24 tRNA(Ile) + 22 tRNA(Leu) + 48 tRNA(Lys) + 9 tRNA(Met) + 11 tRNA(Phe) + 24 tRNA(Pro) + 22 tRNA(Ser) + 17 tRNA(Thr) + tRNA(Trp) + 10 tRNA(Tyr) + 23 tRNA(Val) + YML074C_peptide  (cytoplasm)

21437. r_YML092C_peptide_translation
   1006 H2O + 503 ATP + 503 GTP + 18 Ala-tRNA(Ala) + 9 Arg-tRNA(Arg) + 6 Asn-tRNA(Asn) + 14 Asp-tRNA(Asp) + 6 Gln-tRNA(Gln) + 17 Glu-tRNA(Glu) + 23 Gly-tRNA(Gly) + 3 His-tRNA(His) + 15 Ile-tRNA(Ile) + 26 Leu-tRNA(Leu) + 18 Lys-tRNA(Lys) + 5 Met-tRNA(Met) + 9 Phe-tRNA(Phe) + 12 Pro-tRNA(Pro) + 23 Ser-tRNA(Ser) + 19 Thr-tRNA(Thr) + 2 Trp-tRNA(Trp) + 10 Tyr-tRNA(Tyr) + 16 Val-tRNA(Val) => 1006 H+ + 1006 phosphate + 503 ADP + 503 GDP + 18 tRNA(Ala) + 9 tRNA(Arg) + 6 tRNA(Asn) + 14 tRNA(Asp) + 6 tRNA(Gln) + 17 tRNA(Glu) + 23 tRNA(Gly) + 3 tRNA(His) + 15 tRNA(Ile) + 26 tRNA(Leu) + 18 tRNA(Lys) + 5 tRNA(Met) + 9 tRNA(Phe) + 12 tRNA(Pro) + 23 tRNA(Ser) + 19 tRNA(Thr) + 2 tRNA(Trp) + 10 tRNA(Tyr) + 16 tRNA(Val) + YML092C_peptide  (cytoplasm)

21438. r_YML093W_peptide_translation
   3602 H2O + 1801 ATP + 1801 GTP + 53 Ala-tRNA(Ala) + 56 Arg-tRNA(Arg) + 63 Asn-tRNA(Asn) + 89 Asp-tRNA(Asp) + 40 Gln-tRNA(Gln) + 113 Glu-tRNA(Glu) + 38 Gly-tRNA(Gly) + 11 His-tRNA(His) + 38 Ile-tRNA(Ile) + 59 Leu-tRNA(Leu) + 99 Lys-tRNA(Lys) + 27 Met-tRNA(Met) + 18 Phe-tRNA(Phe) + 25 Pro-tRNA(Pro) + 74 Ser-tRNA(Ser) + 39 Thr-tRNA(Thr) + 7 Trp-tRNA(Trp) + 12 Tyr-tRNA(Tyr) + 39 Val-tRNA(Val) => 3602 H+ + 3602 phosphate + 1801 ADP + 1801 GDP + 53 tRNA(Ala) + 56 tRNA(Arg) + 63 tRNA(Asn) + 89 tRNA(Asp) + 40 tRNA(Gln) + 113 tRNA(Glu) + 38 tRNA(Gly) + 11 tRNA(His) + 38 tRNA(Ile) + 59 tRNA(Leu) + 99 tRNA(Lys) + 27 tRNA(Met) + 18 tRNA(Phe) + 25 tRNA(Pro) + 74 tRNA(Ser) + 39 tRNA(Thr) + 7 tRNA(Trp) + 12 tRNA(Tyr) + 39 tRNA(Val) + YML093W_peptide  (cytoplasm)